# Glycolysis / Gluconeogenesis - Staphylococcus aureus subsp. aureus TW20 (MRSA)
KEGG pathway suw00010
Organism: Staphylococcus aureus subsp. aureus TW20 (MRSA) (Prokaryotes > Bacteria > Bacilli > Staphylococcus)
Genes are placed on KEGG's reference pathway by orthology. The organism may not use every step.
Class: Metabolism > Carbohydrate metabolism

Glycolysis is the process of converting glucose into pyruvate and generating small amounts of ATP (energy) and NADH (reducing power). It is a central pathway that produces important precursor metabolites: six-carbon compounds of glucose-6P and fructose-6P and three-carbon compounds of glycerone-P, glyceraldehyde-3P, glycerate-3P, phosphoenolpyruvate, and pyruvate. Acetyl-CoA, another important precursor metabolite, is produced by oxidative decarboxylation of pyruvate. When the enzyme genes of this pathway are examined in completely sequenced genomes, the reaction steps of three-carbon compounds from glycerone-P to pyruvate form a conserved core module, which is found in almost all organisms and which sometimes contains operon structures in bacterial genomes. Gluconeogenesis is a synthesis pathway of glucose from noncarbohydrate precursors. It is essentially a reversal of glycolysis with minor variations of alternative paths.

Glycolysis (Embden-Meyerhof pathway), glucose => pyruvate (module M00001, complete in this genome)
Step 1: alpha-D-Glucose => alpha-D-Glucose 6-phosphate. ATP + alpha-D-Glucose <=> ADP + alpha-D-Glucose 6-phosphate (R01786, EC 2.7.1.2). Catalysed by glucokinase: glkA (SATW20_15430).
Step 2: alpha-D-Glucose 6-phosphate <=> D-Fructose 6-phosphate (R13199, EC 5.3.1.9). Catalysed by glucose-6-phosphate isomerase: SATW20_09620.
Step 3: D-Fructose 6-phosphate => D-Fructose 1,6-bisphosphate. ATP + D-Fructose 6-phosphate <=> ADP + D-Fructose 1,6-bisphosphate (R00756, EC 2.7.1.11). Catalysed by 6-phosphofructokinase 1: pfkA (SATW20_16900).
Step 4: D-Fructose 1,6-bisphosphate <=> Glycerone phosphate + D-Glyceraldehyde 3-phosphate (R01068, EC 4.1.2.13). Catalysed by fructose-bisphosphate aldolase, class I: fda (SATW20_27450); fructose-bisphosphate aldolase, class II: SATW20_22630.
Step 5: Glycerone phosphate <=> D-Glyceraldehyde 3-phosphate. D-Glyceraldehyde 3-phosphate <=> Glycerone phosphate (R01015, EC 5.3.1.1). Catalysed by triosephosphate isomerase (TIM): tpiA (SATW20_08490).
Step 6: D-Glyceraldehyde 3-phosphate <=> 3-Phospho-D-glyceroyl phosphate. D-Glyceraldehyde 3-phosphate + Orthophosphate + NAD+ <=> 3-Phospho-D-glyceroyl phosphate + NADH + H+ (R01061, EC 1.2.1.12, 1.2.1.59). Catalysed by glyceraldehyde 3-phosphate dehydrogenase (phosphorylating): gap1 (SATW20_08470); glyceraldehyde-3-phosphate dehydrogenase (NAD(P)+) (phosphorylating): gap2 (SATW20_16770). Alternatively: D-Glyceraldehyde 3-phosphate + Orthophosphate + NADP+ <=> 3-Phospho-D-glyceroyl phosphate + NADPH + H+ (R01063, EC 1.2.1.59). Catalysed by glyceraldehyde-3-phosphate dehydrogenase (NAD(P)+) (phosphorylating): gap2.
Step 7: 3-Phospho-D-glyceroyl phosphate <=> 3-Phospho-D-glycerate. ATP + 3-Phospho-D-glycerate <=> ADP + 3-Phospho-D-glyceroyl phosphate (R01512, EC 2.7.2.3). Catalysed by phosphoglycerate kinase: pgk (SATW20_08480).
Step 8: 3-Phospho-D-glycerate <=> 2-Phospho-D-glycerate. 2-Phospho-D-glycerate <=> 3-Phospho-D-glycerate (R01518, EC 5.4.2.11, 5.4.2.12). Catalysed by 2,3-bisphosphoglycerate-dependent phosphoglycerate mutase: SATW20_04430, SATW20_25460; 2,3-bisphosphoglycerate-independent phosphoglycerate mutase: pgm (SATW20_08500).
Step 9: 2-Phospho-D-glycerate <=> Phosphoenolpyruvate. 2-Phospho-D-glycerate <=> Phosphoenolpyruvate + H2O (R00658, EC 4.2.1.11). Catalysed by enolase 1/2/3: eno (SATW20_08510).
Step 10: Phosphoenolpyruvate => Pyruvate. ATP + Pyruvate <=> ADP + Phosphoenolpyruvate (R00200, EC 2.7.1.40). Catalysed by pyruvate kinase: pyk (SATW20_16890).

Gluconeogenesis, oxaloacetate => fructose-6P (module M00003, complete in this genome)
Step 1: Oxaloacetate => Phosphoenolpyruvate. ATP + Oxaloacetate <=> ADP + Phosphoenolpyruvate + CO2 (R00341, EC 4.1.1.49). Catalysed by phosphoenolpyruvate carboxykinase (ATP): pckA (SATW20_17800).
Step 2: Phosphoenolpyruvate <=> 2-Phospho-D-glycerate. Reaction R00658 (eno), as in step 9 of module M00001.
Step 3: 2-Phospho-D-glycerate <=> 3-Phospho-D-glycerate. Reaction R01518 (SATW20_04430, SATW20_25460, pgm), as in step 8 of module M00001.
Step 4: 3-Phospho-D-glycerate <=> 3-Phospho-D-glyceroyl phosphate. Reaction R01512 (pgk), as in step 7 of module M00001.
Step 5: 3-Phospho-D-glyceroyl phosphate <=> D-Glyceraldehyde 3-phosphate. Reaction R01061 (gap1, gap2), as in step 6 of module M00001. Alternatively: Reaction R01063 (gap2), as in step 6 of module M00001.
Step 6: D-Glyceraldehyde 3-phosphate <=> Glycerone phosphate. Reaction R01015 (tpiA), as in step 5 of module M00001.
Step 7: Glycerone phosphate + D-Glyceraldehyde 3-phosphate <=> D-Fructose 1,6-bisphosphate. Reaction R01068 (fda, SATW20_22630), as in step 4 of module M00001.
Step 8: D-Fructose 1,6-bisphosphate => D-Fructose 6-phosphate. D-Fructose 1,6-bisphosphate + H2O <=> D-Fructose 6-phosphate + Orthophosphate (R00762, EC 3.1.3.11). Catalysed by fructose-1,6-bisphosphatase III: fbp (SATW20_26370).

Pyruvate oxidation, pyruvate => acetyl-CoA (module M00307, complete in this genome)
Step 1: Pyruvate + Thiamin diphosphate => 2-(alpha-Hydroxyethyl)thiamine diphosphate. Pyruvate + Thiamin diphosphate <=> 2-(alpha-Hydroxyethyl)thiamine diphosphate + CO2 (R00014, EC 1.2.4.1). Catalysed by pyruvate dehydrogenase E1 component subunit alpha: pdhA (SATW20_10880); pyruvate dehydrogenase E1 component subunit beta: pdhB (SATW20_10890).
Step 2: 2-(alpha-Hydroxyethyl)thiamine diphosphate + Enzyme N6-(lipoyl)lysine <=> [Dihydrolipoyllysine-residue acetyltransferase] S-acetyldihydrolipoyllysine + Thiamin diphosphate (R03270, EC 1.2.4.1). Catalysed by pyruvate dehydrogenase E1 component subunit alpha: pdhA; pyruvate dehydrogenase E1 component subunit beta: pdhB.
Step 3: [Dihydrolipoyllysine-residue acetyltransferase] S-acetyldihydrolipoyllysine <=> Acetyl-CoA + Enzyme N6-(dihydrolipoyl)lysine. Acetyl-CoA + Enzyme N6-(dihydrolipoyl)lysine <=> CoA + [Dihydrolipoyllysine-residue acetyltransferase] S-acetyldihydrolipoyllysine (R02569, EC 2.3.1.12). Catalysed by pyruvate dehydrogenase E2 component (dihydrolipoyllysine-residue acetyltransferase): pdhC (SATW20_10900).
- Alternative to steps 1-3: Pyruvate => Acetyl-CoA. Pyruvate + CoA + NAD+ <=> Acetyl-CoA + CO2 + NADH + H+ (R00209, EC 1.2.1.104). Catalysed by pyruvate dehydrogenase E1 component subunit alpha: pdhA; pyruvate dehydrogenase E1 component subunit beta: pdhB; dihydrolipoyl dehydrogenase: pdhD (SATW20_10910), bfmBC (SATW20_15150); pyruvate dehydrogenase E2 component (dihydrolipoyllysine-residue acetyltransferase): pdhC. Alternatively: 2 Reduced ferredoxin + Acetyl-CoA + CO2 + 2 H+ <=> 2 Oxidized ferredoxin + Pyruvate + CoA (R01196, EC 1.2.7.11). Catalysed by 2-oxoglutarate/2-oxoacid ferredoxin oxidoreductase subunit alpha: SATW20_12830; 2-oxoglutarate/2-oxoacid ferredoxin oxidoreductase subunit beta: SATW20_12840.
Step 4: Enzyme N6-(dihydrolipoyl)lysine <=> Enzyme N6-(lipoyl)lysine. Enzyme N6-(dihydrolipoyl)lysine + NAD+ <=> Enzyme N6-(lipoyl)lysine + NADH + H+ (R07618, EC 1.8.1.4). Catalysed by dihydrolipoyl dehydrogenase: pdhD, bfmBC.

Further reactions
- alpha-D-Glucose <=> beta-D-Glucose (R01602, EC 5.1.3.3). Catalysed by aldose 1-epimerase: SATW20_24700.
- beta-D-Glucose => beta-D-Glucose 6-phosphate. ATP + beta-D-Glucose <=> ADP + beta-D-Glucose 6-phosphate (R01600, EC 2.7.1.2). Catalysed by glucokinase: glkA.
- alpha-D-Glucose 6-phosphate <=> beta-D-Glucose 6-phosphate (R02739, EC 5.3.1.9). Catalysed by glucose-6-phosphate isomerase: SATW20_09620.
- alpha-D-Glucose 6-phosphate <=> beta-D-Fructose 6-phosphate (R02740, EC 5.3.1.9). Catalysed by glucose-6-phosphate isomerase: SATW20_09620.
- Acetate => Acetyl-CoA. ATP + Acetate + CoA <=> AMP + Diphosphate + Acetyl-CoA (R00235, EC 6.2.1.1). Catalysed by acetyl-CoA synthetase: acsA (SATW20_17230), SATW20_27470.
- Acetaldehyde <=> Acetate. Acetaldehyde + NAD+ + H2O <=> Acetate + NADH + H+ (R00710, EC 1.2.1.3). Catalysed by aldehyde dehydrogenase (NAD+): SATW20_01780, SATW20_22600.
- (S)-Lactate <=> Pyruvate. (S)-Lactate + NAD+ <=> Pyruvate + NADH + H+ (R00703, EC 1.1.1.27). Catalysed by L-lactate dehydrogenase: ldh1 (SATW20_02430), ldh2 (SATW20_27410).
- Ethanol <=> Acetaldehyde. Ethanol + NAD+ <=> Acetaldehyde + NADH + H+ (R00754, EC 1.1.1.1). Catalysed by acetaldehyde dehydrogenase / alcohol dehydrogenase: adhE (SATW20_01590); alcohol dehydrogenase, propanol-preferring: adhA (SATW20_06820).
- D-Glucose 1-phosphate <=> alpha-D-Glucose 6-phosphate (R00959, EC 5.4.2.2). Catalysed by phosphoglucomutase: SATW20_26120.
- D-Glucose => alpha-D-Glucose 6-phosphate. Protein N(pi)-phospho-L-histidine + D-Glucose <=> Protein histidine + alpha-D-Glucose 6-phosphate (R02738, EC 2.7.1.199). Catalysed by sugar PTS system EIIA component: SATW20_14230; maltose/glucose PTS system EIICB component: SATW20_02440; glucose PTS system EIICBA or EIICB component: glcA (SATW20_01990), glcB (SATW20_26590).
- Salicin => Salicin 6-phosphate. Protein N(pi)-phospho-L-histidine + Salicin <=> Protein histidine + Salicin 6-phosphate (R04394, EC 2.7.1.-). Catalysed by sugar PTS system EIIA component: SATW20_14230.
- Salicin 6-phosphate => beta-D-Glucose 6-phosphate. Salicin 6-phosphate + H2O <=> Salicyl alcohol + beta-D-Glucose 6-phosphate (R05134, EC 3.2.1.86). Catalysed by 6-phospho-beta-glucosidase: bglA (SATW20_02690).
- Arbutin => Arbutin 6-phosphate. Protein N(pi)-phospho-L-histidine + Arbutin <=> Protein histidine + Arbutin 6-phosphate (R05132, EC 2.7.1.-). Catalysed by sugar PTS system EIIA component: SATW20_14230.
- Arbutin 6-phosphate => beta-D-Glucose 6-phosphate. Arbutin 6-phosphate + H2O <=> Hydroquinone + beta-D-Glucose 6-phosphate (R05133, EC 3.2.1.86). Catalysed by 6-phospho-beta-glucosidase: bglA.

Compounds on the reference map, across all species
Pyruvate; Acetyl-CoA; D-Glucose; Acetate; Oxaloacetate; Thiamin diphosphate; Phosphoenolpyruvate; Acetaldehyde; D-Fructose 6-phosphate; D-Glucose 1-phosphate; Glycerone phosphate; D-Glyceraldehyde 3-phosphate; (S)-Lactate; 3-Phospho-D-glycerate; beta-D-Glucose; 3-Phospho-D-glyceroyl phosphate; alpha-D-Glucose; D-Fructose 1,6-bisphosphate; Ethanol; 2-Phospho-D-glycerate; alpha-D-Glucose 6-phosphate; 2,3-Bisphospho-D-glycerate; beta-D-Glucose 6-phosphate; Salicin; 2-(alpha-Hydroxyethyl)thiamine diphosphate; Arbutin; Arbutin 6-phosphate; Salicin 6-phosphate; Enzyme N6-(lipoyl)lysine; Enzyme N6-(dihydrolipoyl)lysine; [Dihydrolipoyllysine-residue acetyltransferase] S-acetyldihydrolipoyllysine

Modules complete in this genome
- Glycolysis, core module involving three-carbon compounds (M00002)
- Gluconeogenesis, oxaloacetate => fructose-6P (M00003)
- Glycolysis (Embden-Meyerhof pathway), glucose => pyruvate (M00001)
- Pyruvate oxidation, pyruvate => acetyl-CoA (M00307)

Related pathways
- Citrate cycle (TCA cycle); Pentose phosphate pathway; Starch and sucrose metabolism; Pyruvate metabolism; Propanoate metabolism; Carbon fixation by Calvin cycle
